Exchange and demand reactions in an organism or community that the file does not name
Subsystem of SRR9205688.asm1 (Gibbons-Lab/2021_microbiome_course_data), a genome-scale metabolic model of an organism or community that the file does not name. It holds 197 reactions.

Boundary reactions, cytosol, leaves the system: 2-Octaprenyl-6-hydroxyphenol; 4-Hydroxy-benzyl alcohol.
Boundary reactions, extracellular space, both ways: (S)-Propane-1,2-diol; 1,4-alpha-D-glucan; N 2 methyl 3 5 dinitrophenyl 4 methyl 3 5 dinitroaniline; 2 methylpropanoic acid; D-Glycerate 2-phosphate; N N bis 3 5 dinitrotolyl amine; 3 AMP; 3 CMP; Guanosine 3 phosphate; 3 methylbutanoic acid; 3-Phospho-D-glycerate; 3 UMP; 4-Aminobutanoate; 4-Aminobenzoate; Trans 4 Hydroxy L proline; L-alanine-D-glutamate-meso-2,6-diaminoheptanedioate; L-alanine-L-glutamate; Alpha L Arabinan; 3 Hydroxypentanoic acid; D-Arabitol; Acetaldehyde; N-Acetyl-D-glucosamine; N-Acetyl-L-glutamate; N-Acetyl-D-mannosamine; N-Acetylmuramate; R Acetoin; 2-Oxoglutarate; D-Alanine; L-Alanine; Alginate 5 units of D mannuronate completelly acetylated; Allantoin; N-Acetyl-D-glucosamine(anhydrous)N-Acetylmuramic acid; L-Arabinose; Alpha-L-Arabinan (3 subunits); Arbutin 6-phosphate; Arbutin; L-Arginine; L-Asparagine; L-Aspartate; Benzoate; Calcium; L-Carnosine; Cellobiose; Choline; Citrate; Chloride; CO2; Co2+; Copper; L-Cysteine; Deoxyadenosine; Decanoate (n-C10:0); Deoxycytidine; Deoxyguanosine; Dihydroxyacetone; Diacetyl; Deoxyinosine; Deoxyuridine; Enterochelin; Ethanolamine; D-Fructose 6-phosphate; Formaldehyde; Fe2+; Iron (Fe3+); Fe(III)dicitrate; Ferrypyoverdine P putida KT2440 specific; Fe-enterobactin; Folate; Formate; D-Fructose; Sn-Glycero-3-phosphocholine; Glycerophosphoglycerol; Glycerophosphoserine; D-Glucose 6-phosphate; Beta D-Galactose; D-Galactose; Galactitol; D-Galacturonate; D-Glucosamine 6-phosphate; D-Glucosamine; Glycolaldehyde; D-Glucose; D-Glucuronate; L-Glutamine; L-Glutamate; Beta-1,3/1,4-glucan (Barley, n=4, Glc beta1->3,4 Glc); Beta-1,3/1,4-glucan (Barley, n=6, Glc beta1->3,4 Glc); Glycine; D-Glyceraldehyde; Glycine betaine; Glycerol 3-phosphate; Glycerol; Reduced glutathione; Guanine; Hydrogen peroxide; H2O; Hydrogen sulfide; H+; L-Histidine; Hexanoate (n-C6:0); Isobutanol; L-Isoleucine; Indole; Myo-Inositol; Inosine; Iron bound extracellular staphyloferrin A; Iron bound extracellular staphyloferrin B; Potassium; L-Lactate; Lactose; L-Leucine; Laminaribiose; L-Lysine; L-Lyxose; M-Xylene; L-Malate; Maltose; D-Mannose 6-phosphate; D-Mannose; Mannotriose (beta-1,4); Melibiose; Methanol; D-Methionine; L-Methionine; L Methionine S oxide; Magnesium; Manganese; D-Mannitol; Molybdate; Methanesulfonate; Nitrous oxide; Nicotinate; Nicotinamide; Ammonium; Nitrite; Nitrate; Nitric oxide; O2; Octadecenoate (n-C18:1); Octanoate (n-C8:0); Oxalate; P-methyltoluene; Phenylacetaldehyde; Phenylethyl alcohol; Phenethylamine; Phosphoenolpyruvate; L-Phenylalanine; Protoheme; Phosphate; Propanoyl phosphate.
Boundary reactions, extracellular space, both ways: Phosphonate; L-Proline; L-Prolinylglycine; O-Phospho-L-serine; Pentanoate; Putrescine; Pyoverdine P putida specific; Raffinose; L-Rhamnose; Salmochelin-S4; Salmochelin-S4-Fe-III; D-Sorbitol; D-Serine; L-Serine; Sulfite; Sulfate; Spermidine; Staphyloferrin A; Staphyloferrin B; Sucrose; D-tartrate; Tetrathionate; Thiamin; L-Threonine; L-Threonine O-3-phosphate; Thymine; Thymidine; 2 4 6 Trinitrotoluene; Toluene; Trehalose; L-Tryptophan; Thiosulfate; L-Tyrosine; Undecaprenyl diphosphate; Undecaprenyl phosphate; UDPglucose; Uracil; Urea; L-Valine; Xanthosine; Xylotriose; D-Xylose; Xylan (4 backbone units, 1 glcur side chain); Xylobiose; Zinc.